Transport, Inner Membrane in Enterobacter cloacae subsp. cloacae ATCC 13047
Subsystem of KBase model GCF_000025565.1, a genome-scale metabolic model of Enterobacter cloacae subsp. cloacae ATCC 13047. It holds 69 reactions and 141 genes.
The model file names no subsystems; reactions are grouped by the subsystem or pathway that their identifiers have in BiGG, VMH, KEGG or MetaCyc, so a group may be only a fragment of its pathway.

- H2O [cytosol] + ATP [cytosol] + Galactose [extracellular space] → ADP [cytosol] + Phosphate [cytosol] + H+ [cytosol] + Galactose [cytosol]. D-galactose transport via ABC system, encoded by ECL_03458 and ECL_03459 and ECL_03457.
- H+ [extracellular space] + Galactose [extracellular space] ⇌ H+ [cytosol] + Galactose [cytosol]. D-galactose transport in via proton symport, encoded by ECL_04272.
- H2O [cytosol] + ATP [cytosol] + Xylose [extracellular space] → ADP [cytosol] + Phosphate [cytosol] + H+ [cytosol] + Xylose [cytosol]. D-xylose transport via ABC system, encoded by ECL_00199 and ECL_00200 and ECL_00198.
- H+ [extracellular space] + Xylose [extracellular space] ⇌ H+ [cytosol] + Xylose [cytosol]. D-xylose transport in via proton symport, encoded by ECL_00675 and ECL_02391 and ECL_01522.
- H+ [extracellular space] + L-Threonine [extracellular space] ⇌ H+ [cytosol] + L-Threonine [cytosol]. THRt2, encoded by ECL_04510.
- H2O [cytosol] + ATP [cytosol] + Cbl [extracellular space] → ADP [cytosol] + Phosphate [cytosol] + H+ [cytosol] + Cbl [cytosol]. Cob(1)alamin transport via ABC system (EC 3.6.3.33), encoded by ECL_05021 and ECL_02413 and ECL_02410 and ECL_00962 and ECL_02412.
- Phosphoenolpyruvate [cytosol] + GLUM [extracellular space] ⇌ Pyruvate [cytosol] + D-Glucosamine phosphate [cytosol]. D-glucosamine transport via PEP:Pyr PTS, encoded by ECL_03746.
- Phosphoenolpyruvate [cytosol] + D-Fructose [extracellular space] ⇌ Pyruvate [cytosol] + D-fructose-1-phosphate [cytosol]. D-fructose transport via PEP:Pyr PTS, encoded by ECL_03746 and ECL_03470 and ECL_03473.
- Phosphoenolpyruvate [cytosol] + D-Mannitol [extracellular space] ⇌ Pyruvate [cytosol] + D-mannitol-1-phosphate [cytosol]. mannitol transport via PEP:Pyr PTS, encoded by ECL_03746 and ECL_00170.
- Phosphoenolpyruvate [cytosol] + Maltose [extracellular space] ⇌ Pyruvate [cytosol] + maltose-6-phosphate [cytosol]. maltose transport via PEP:Pyr PTS, encoded by (ECL_02641 and ECL_01930 and ECL_00293 and ECL_00046) or (ECL_02298 and ECL_04110 and ECL_03746 and ECL_00019 and ECL_02278).
- Phosphoenolpyruvate [cytosol] + Sucrose [extracellular space] ⇌ Pyruvate [cytosol] + 6-Phosphosucrose [cytosol]. sucrose transport via PEP:Pyr PTS, encoded by ECL_01931 and ECL_03746.
- Phosphoenolpyruvate [cytosol] + Dulcose [extracellular space] ⇌ Pyruvate [cytosol] + Galactitol 1-phosphate [cytosol]. Galactitol transport via PEP:Pyr PTS, encoded by ECL_03746.
- Phosphoenolpyruvate [cytosol] + N-Acetyl-D-glucosamine [extracellular space] ⇌ Pyruvate [cytosol] + N-Acetyl-D-glucosamine 6-phosphate [cytosol]. N-Acetyl-D-glucosamine transport via PEP:Pyr PTS, encoded by ECL_03036 and ECL_03746.
- Phosphoenolpyruvate [cytosol] + Ursin [extracellular space] ⇌ Pyruvate [cytosol] + Arbutin-6P [cytosol]. arbutin transport via PEP:Pyr PTS, encoded by ECL_03746.
- Phosphoenolpyruvate [cytosol] + Sorbitol [extracellular space] ⇌ Pyruvate [cytosol] + Sorbitol 6-phosphate [cytosol]. D-sorbitol transport via PEP:Pyr PTS, encoded by ECL_04041 and ECL_03746 and ECL_04040 and ECL_04039.
- Phosphoenolpyruvate [cytosol] + D-Mannose [extracellular space] ⇌ Pyruvate [cytosol] + D-mannose-6-phosphate [cytosol]. D-mannose transport via PEP:Pyr PTS, encoded by ECL_01485 or (ECL_01486 and ECL_03746 and ECL_01487).
- D-Glucose [extracellular space] + Phosphoenolpyruvate [cytosol] ⇌ Pyruvate [cytosol] + D-glucose-6-phosphate [cytosol]. D-glucose transport via PEP:Pyr PTS, encoded by (ECL_02535 and ECL_01275) or (ECL_03746 and ECL_01275 and ECL_02535) or (ECL_02278 and ECL_04110 and ECL_02298 and ECL_00019).
- Phosphoenolpyruvate [cytosol] + TRHL [extracellular space] ⇌ Pyruvate [cytosol] + Trehalose 6-phosphate [cytosol]. trehalose transport via PEP:Pyr PTS, encoded by ECL_00658 and ECL_03746.
- H2O [cytosol] + ATP [cytosol] + Glycerol-3-phosphate [extracellular space] → ADP [cytosol] + Phosphate [cytosol] + H+ [cytosol] + Glycerol-3-phosphate [cytosol]. ATP phosphohydrolase (glycerol-3-phosphate-importing) (EC 3.6.3.20, 7.6.2.j), encoded by ECL_04808 or ECL_04811 or ECL_04809 or ECL_04810.
- L-Glutamate [extracellular space] + Na+ [extracellular space] ⇌ L-Glutamate [cytosol] + Na+ [cytosol]. Na+/glutamate symport, encoded by ECL_00107.
- H2O [cytosol] + ATP [cytosol] + L-Leucine [extracellular space] → ADP [cytosol] + Phosphate [cytosol] + H+ [cytosol] + L-Leucine [cytosol]. nonpolar-amino-acid-transporting ATPase (EC 3.6.3.22), encoded by (ECL_04812 and ECL_01378) or (ECL_01382 and ECL_04820) or (ECL_04814 and ECL_01380) or (ECL_04813 and ECL_01379) or (ECL_01381 and ECL_04815) or ECL_04816.
- H+ [extracellular space] + GLCN [extracellular space] ⇌ H+ [cytosol] + GLCN [cytosol]. D-gluconate transport via proton symport, reversible, encoded by ECL_04779.
- H2O [cytosol] + ATP [cytosol] + L-Methionine [extracellular space] → ADP [cytosol] + Phosphate [cytosol] + L-Methionine [cytosol] + H+ [cytosol]. nonpolar-amino-acid-transporting ATPase (EC 3.6.3.22), encoded by ECL_02358 and ECL_01002 and ECL_00058 and ECL_02357 and ECL_01001.
- H2O [cytosol] + ATP [cytosol] + L-Histidine [extracellular space] → ADP [cytosol] + Phosphate [cytosol] + H+ [cytosol] + L-Histidine [cytosol]. ATP phosphohydrolase (polar-amino-acid-importing) (EC 3.6.3.21), encoded by ECL_03658 or ECL_03657 or ECL_03655 or ECL_03656.
- H2O [cytosol] + ATP [cytosol] + ethanesulfonate [extracellular space] → ADP [cytosol] + Phosphate [cytosol] + H+ [cytosol] + ethanesulfonate [cytosol]. ethanesulfonate transport via ABC system, encoded by ECL_02705 and ECL_02703 and ECL_02706.
- H2O [cytosol] + ATP [cytosol] + Taurine [extracellular space] → ADP [cytosol] + Phosphate [cytosol] + H+ [cytosol] + Taurine [cytosol]. ATP phosphohydrolase (taurine-importing) (EC 3.6.3.36, 3.A.1.17.-), encoded by (ECL_02705 and ECL_02703 and ECL_02706) or ECL_01124 or ECL_01123 or ECL_01125.
- H+ [extracellular space] + 2-keto-3-deoxygluconate [extracellular space] ⇌ H+ [cytosol] + 2-keto-3-deoxygluconate [cytosol]. 2-dehydro-3-deoxy-D-gluconate transport via proton symport, reversible, encoded by ECL_00367.
- H2O [cytosol] + ATP [cytosol] + Spermidine [extracellular space] → ADP [cytosol] + Phosphate [cytosol] + H+ [cytosol] + Spermidine [cytosol]. spermidine transport via ABC system (EC 3.6.3.31), encoded by ECL_02512 and ECL_01849 and ECL_02513 and ECL_02816 and ECL_01851 and ECL_01848 and ECL_01850 and ECL_02818 and ECL_02511 and ECL_01852 and ECL_02817 and ECL_02514.
- PAN [extracellular space] + Na+ [extracellular space] ⇌ PAN [cytosol] + Na+ [cytosol]. Pantothenate sodium symporter, encoded by ECL_04643.
- H2O [cytosol] + ATP [cytosol] + D-Methionine [extracellular space] → ADP [cytosol] + Phosphate [cytosol] + H+ [cytosol] + D-Methionine [cytosol]. D-methionine transport via ABC system (EC 7.4.2.j), encoded by ECL_02358 and ECL_01002 and ECL_00058 and ECL_02357 and ECL_01001.
- L-Aspartate [extracellular space] + 3 H+ [extracellular space] ⇌ L-Aspartate [cytosol] + 3 H+ [cytosol]. L-asparate transport via proton symport (3 H), encoded by ECL_00536.
- L-Aspartate [extracellular space] + 2 H+ [extracellular space] ⇌ L-Aspartate [cytosol] + 2 H+ [cytosol]. Aspartate transport via proton symport (2 H), encoded by ECL_04932.
- H2O [cytosol] + ATP [cytosol] + L-Lysine [extracellular space] → ADP [cytosol] + Phosphate [cytosol] + L-Lysine [cytosol] + H+ [cytosol]. ATP phosphohydrolase (polar-amino-acid-importing) (EC 3.6.3.21), encoded by ECL_02036 and ECL_03659.
- H2O [cytosol] + ATP [cytosol] + Putrescine [extracellular space] → ADP [cytosol] + Phosphate [cytosol] + H+ [cytosol] + Putrescine [cytosol]. putrescine transport via ABC system (EC 3.6.3.31), encoded by ECL_02512 and ECL_01849 and ECL_02513 and ECL_02816 and ECL_01851 and ECL_01848 and ECL_01850 and ECL_02818 and ECL_02511 and ECL_01852 and ECL_02817 and ECL_02514.
- Ornithine [cytosol] + Putrescine [extracellular space] ⇌ Ornithine [extracellular space] + Putrescine [cytosol]. putrescine/ornithine antiporter, encoded by ECL_03026.
- H2O [cytosol] + ATP [cytosol] + Ornithine [extracellular space] → ADP [cytosol] + Phosphate [cytosol] + Ornithine [cytosol] + H+ [cytosol]. ornithine transport via ABC system (EC 3.6.3.21), encoded by ECL_02036 and ECL_03659.
- L-Arginine [extracellular space] + Ornithine [cytosol] ⇌ L-Arginine [cytosol] + Ornithine [extracellular space]. arginine/ornithine antiporter, encoded by ECL_02266 and ECL_00668 and ECL_04464.
- H+ [extracellular space] + Glucuronate [extracellular space] ⇌ H+ [cytosol] + Glucuronate [cytosol]. D-glucuronate transport via proton symport, reversible (EC 2.A.1.14.-), encoded by ECL_02901 and ECL_04493.
- H+ [extracellular space] + Phenylpropanoate [extracellular space] ⇌ H+ [cytosol] + Phenylpropanoate [cytosol]. 3-phenylpropionate transport via proton symport, reversible, encoded by ECL_03886.
- H2O [cytosol] + ATP [cytosol] + L-Arabinose [extracellular space] → ADP [cytosol] + Phosphate [cytosol] + H+ [cytosol] + L-Arabinose [cytosol]. L-arabinose transport via ABC system, encoded by ECL_01789 or ECL_01394 or ECL_01395 or ECL_01396.
- H2O [cytosol] + ATP [cytosol] + Amylotriose [extracellular space] → ADP [cytosol] + Phosphate [cytosol] + H+ [cytosol] + Amylotriose [cytosol]. ATP phosphohydrolase (disaccharide-importing) (EC 3.6.3.18), encoded by (ECL_02641 and ECL_00046 and ECL_00293 and ECL_01930) or (ECL_02645 and ECL_00288 and ECL_00292 and ECL_02646 and ECL_02647 and ECL_00289 and ECL_02648 and ECL_00290).
- H+ [extracellular space] + D-Galacturonate [extracellular space] ⇌ H+ [cytosol] + D-Galacturonate [cytosol]. D-galacturonate transport via proton symport, reversible (EC 2.A.1.14.-), encoded by ECL_02901 and ECL_04493.
- 2 H+ [extracellular space] + Fumarate [extracellular space] ⇌ 2 H+ [cytosol] + Fumarate [cytosol]. Fumarate transport via proton symport (2 H), encoded by ECL_04932.
- H2O [cytosol] + ATP [cytosol] + L-Aspartate [extracellular space] → ADP [cytosol] + Phosphate [cytosol] + L-Aspartate [cytosol] + H+ [cytosol]. ATP phosphohydrolase (polar-amino-acid-importing) (EC 3.6.3.21), encoded by ECL_03050 and ECL_03051 and ECL_03048 and ECL_03049 and ECL_04652.
- H2O [cytosol] + ATP [cytosol] + Maltose [extracellular space] → ADP [cytosol] + Phosphate [cytosol] + H+ [cytosol] + Maltose [cytosol]. Maltose-ABC transport (EC 3.6.3.18, 3.6.3.19, 3.A.1.1.-), encoded by (ECL_02641 and ECL_00046 and ECL_00293 and ECL_01930) or (ECL_02648 and ECL_00292) or ECL_01789 or (ECL_02645 and ECL_00288 and ECL_02646 and ECL_02647 and ECL_00289 and ECL_00290).
- H2O [cytosol] + ATP [cytosol] + L-Glutamate [extracellular space] → ADP [cytosol] + Phosphate [cytosol] + L-Glutamate [cytosol] + H+ [cytosol]. ATP phosphohydrolase (polar-amino-acid-importing) (EC 3.6.3.21), encoded by ECL_03050 and ECL_03051 and ECL_03048 and ECL_03049 and ECL_04652.
- H2O [cytosol] + ATP [cytosol] + Isethionate [extracellular space] → ADP [cytosol] + Phosphate [cytosol] + H+ [cytosol] + Isethionate [cytosol]. Isethionate transport via ABC system, encoded by ECL_02705 and ECL_02703 and ECL_02706.
- H2O [cytosol] + ATP [cytosol] + butanesulfonate [extracellular space] → ADP [cytosol] + Phosphate [cytosol] + H+ [cytosol] + butanesulfonate [cytosol]. butanesulfonate transport via ABC system, encoded by ECL_02705 and ECL_02703 and ECL_02706.
- H2O [cytosol] + ATP [cytosol] + BET [extracellular space] → ADP [cytosol] + Phosphate [cytosol] + H+ [cytosol] + BET [cytosol]. Glycine betaine transport via ABC system (EC 3.A.1.12.-), encoded by (ECL_02216 and ECL_04017) or ECL_04019.
- H+ [extracellular space] + D-Mucic acid [extracellular space] ⇌ H+ [cytosol] + D-Mucic acid [cytosol]. D-galactarte transport via proton symport, reversible (EC 2.A.3.1.-), encoded by ECL_04122 and ECL_03995.
- 2 H+ [extracellular space] + L-Malate [extracellular space] ⇌ 2 H+ [cytosol] + L-Malate [cytosol]. Malate transport via proton symport (2 H), encoded by ECL_04932.
- Formate [extracellular space] + H+ [extracellular space] ⇌ Formate [cytosol] + H+ [cytosol]. formate transport in via proton symport, encoded by ECL_02749.
- H2O [cytosol] + ATP [cytosol] + L-Proline [extracellular space] → ADP [cytosol] + Phosphate [cytosol] + H+ [cytosol] + L-Proline [cytosol]. nonpolar-amino-acid-transporting ATPase (EC 3.6.3.22), encoded by (ECL_02216 and ECL_04017) or ECL_04019.
- Mn2+ [extracellular space] + H+ [extracellular space] → Mn2+ [cytosol] + H+ [cytosol]. manganese transport in via proton symport (EC 2.A.55.-.-), encoded by ECL_03731.
- H2O [cytosol] + ATP [cytosol] + L-Arginine [extracellular space] → ADP [cytosol] + Phosphate [cytosol] + L-Arginine [cytosol] + H+ [cytosol]. ATP phosphohydrolase (polar-amino-acid-importing) (EC 3.6.3.21, 3.A.1.3.-), encoded by ECL_02809 or ECL_02811 or ECL_02807 or ECL_02810.
- H2O [cytosol] + ATP [cytosol] + D-Ribose [extracellular space] → ADP [cytosol] + Phosphate [cytosol] + H+ [cytosol] + D-Ribose [cytosol]. monosaccharide-transporting ATPase (EC 3.6.3.17), encoded by ECL_05131 and ECL_05133 and ECL_03095 and ECL_05132 and ECL_00343 and ECL_05130 and ECL_03096.
- H2O [cytosol] + ATP [cytosol] + Sulfoacetate [extracellular space] → ADP [cytosol] + Phosphate [cytosol] + H+ [cytosol] + Sulfoacetate [cytosol]. sulfoacetate transport via ABC system, encoded by ECL_02705 and ECL_02703 and ECL_02706.
- H2O [cytosol] + ATP [cytosol] + Maltohexaose [extracellular space] → ADP [cytosol] + Phosphate [cytosol] + H+ [cytosol] + Maltohexaose [cytosol]. maltohexaose transport via ABC system, encoded by (ECL_02641 and ECL_00046 and ECL_00293 and ECL_01930) or (ECL_02646 and ECL_00289) or (ECL_02645 and ECL_00288) or (ECL_02648 and ECL_00292) or (ECL_00290 and ECL_02647).
- H2O [cytosol] + ATP [cytosol] + L-Isoleucine [extracellular space] → ADP [cytosol] + Phosphate [cytosol] + H+ [cytosol] + L-Isoleucine [cytosol]. nonpolar-amino-acid-transporting ATPase (EC 3.6.3.22), encoded by (ECL_04812 and ECL_01378) or (ECL_01382 and ECL_04820) or (ECL_04814 and ECL_01380) or (ECL_04813 and ECL_01379) or (ECL_01381 and ECL_04815).
- H2O [cytosol] + ATP [cytosol] + methanesulfonate [extracellular space] → ADP [cytosol] + Phosphate [cytosol] + H+ [cytosol] + methanesulfonate [cytosol]. methanesulfonate transport via ABC system, encoded by ECL_02705 and ECL_02703 and ECL_02706.
- H2O [cytosol] + ATP [cytosol] + L-Glutamine [extracellular space] → ADP [cytosol] + Phosphate [cytosol] + L-Glutamine [cytosol] + H+ [cytosol]. ATP phosphohydrolase (polar-amino-acid-importing) (EC 3.6.3.21, 7.4.2.1), encoded by ECL_01877 and ECL_02922 and ECL_02920.
- H2O [cytosol] + ATP [cytosol] + L-Valine [extracellular space] → ADP [cytosol] + Phosphate [cytosol] + H+ [cytosol] + L-Valine [cytosol]. nonpolar-amino-acid-transporting ATPase (EC 3.6.3.22), encoded by (ECL_04812 and ECL_01378) or (ECL_01382 and ECL_04820) or (ECL_04814 and ECL_01380) or (ECL_04813 and ECL_01379) or (ECL_01381 and ECL_04815).
- H+ [extracellular space] + LACT [extracellular space] ⇌ H+ [cytosol] + LACT [cytosol]. Lactose transport via proton symport, encoded by ECL_05077 and ECL_03692.
- H+ [extracellular space] + L-Rhamnose [extracellular space] ⇌ H+ [cytosol] + L-Rhamnose [cytosol]. L-rhamnose transport via proton symport, encoded by ECL_05068.
- H2O [cytosol] + ATP [cytosol] + Thiamin [extracellular space] → ADP [cytosol] + Phosphate [cytosol] + H+ [cytosol] + Thiamin [cytosol]. thiamine transport via ABC system (EC 7.6.2.p), encoded by ECL_00862 and ECL_00864 and ECL_00863.
- H2O [cytosol] + ATP [cytosol] + D-Glucose [extracellular space] → ADP [cytosol] + Phosphate [cytosol] + D-Glucose [cytosol] + H+ [cytosol]. D-Glucose-ABC transport (EC 7.5.2.-), encoded by ECL_01789.
- Succinate [extracellular space] + 3 H+ [extracellular space] ⇌ Succinate [cytosol] + 3 H+ [cytosol]. Succintate transport via proton symport (3 H), encoded by ECL_00536.
- Succinate [extracellular space] + 2 H+ [extracellular space] ⇌ Succinate [cytosol] + 2 H+ [cytosol]. succinate transport via proton symport (2 H), encoded by ECL_04932.
- Succinate [cytosol] + Citrate [extracellular space] ⇌ Succinate [extracellular space] + Citrate [cytosol]. Citrate transport via succinate antiport, encoded by ECL_03251.

Genes: ECL_02036, ECL_03659, ECL_03458, ECL_03459, ECL_03457, ECL_00199, ECL_00200, ECL_00198, ECL_04510, ECL_05021, ECL_02413, ECL_02410, ECL_00962, ECL_02412, ECL_03746, ECL_03470, ECL_03473, ECL_04808, ECL_04811, ECL_04809, ECL_04810, ECL_00107, ECL_00536, ECL_04812, ECL_01378, ECL_01382, ECL_04820, ECL_04814, ECL_01380, ECL_04813, ECL_01379, ECL_01381, ECL_04815, ECL_04816, ECL_00170, ECL_04779, ECL_02266, ECL_00668, ECL_04464, ECL_02641, ECL_01930, ECL_00293, ECL_00046, ECL_02298, ECL_04110, ECL_00019, ECL_02278, ECL_02358, ECL_01002, ECL_00058, ECL_02357, ECL_01001, ECL_04932, ECL_03658, ECL_03657, ECL_03655, ECL_03656, ECL_01931, ECL_02705, ECL_02703, ECL_02706, ECL_01124, ECL_01123, ECL_01125, ECL_00367, ECL_02512, ECL_01849, ECL_02513, ECL_02816, ECL_01851, ECL_01848, ECL_01850, ECL_02818, ECL_02511, ECL_01852, ECL_02817, ECL_02514, ECL_04643, ECL_00675, ECL_02391, ECL_01522, ECL_03036, ECL_02901, ECL_04493, ECL_03886, ECL_01789, ECL_01394, ECL_01395, ECL_01396, ECL_02645, ECL_00288, ECL_00292, ECL_02646, ECL_02647, ECL_00289, ECL_02648, ECL_00290, ECL_04041, ECL_04040, ECL_04039, ECL_04272, ECL_03050, ECL_03051, ECL_03048, ECL_03049, ECL_04652, ECL_01485, ECL_01486, ECL_01487, ECL_03026, ECL_02216, ECL_04017, ECL_04019, ECL_04122, ECL_03995, ECL_02749, ECL_03731, ECL_02535, ECL_01275, ECL_03251, ECL_02809, ECL_02811, ECL_02807, ECL_02810, ECL_00658, ECL_05131, ECL_05133, ECL_03095, ECL_05132, ECL_00343, ECL_05130, ECL_03096, ECL_01877, ECL_02922, ECL_02920, ECL_05077, ECL_03692, ECL_05068, ECL_00862, ECL_00864, ECL_00863